One subsystem of Path2Models BMID000000140721, a genome-scale metabolic model of Shigella flexneri serotype 5b (strain 8401): 1 reaction and 1 gene.
The model assigns no subsystems; reactions are grouped by the KEGG pathway of their KEGG reaction, so a group may be only a fragment of its pathway. Arrows are two-way because the pipeline did not curate directions.

1. Phosphatidylcholine 2-acylhydrolase, EC 3.1.1.4
   linoleate + 1-acylglycerophosphocholine <=> a 1,2-diacyl-sn-glycero-3-phosphocholine + H2O  (intracellular)
   Genes: SFV_3677

Subsystem: Linoleic acid metabolism